One subsystem of AGORA 1.03 Bifidobacterium animalis lactis CNCM I-2494, a genome-scale metabolic model of Bifidobacterium animalis lactis CNCM I-2494: 17 reactions and 18 genes.

- ethanol + NAD+ ⇌ acetaldehyde + H+ + NADH in the cytosol. alcohol dehydrogenase (ethanol) (EC 1.1.1.1, 1.1.1.71), encoded by 1042403.6.peg.124 or 1042403.6.peg.392.
- D-Glycerate 2-phosphate ⇌ H2O + Phosphoenolpyruvate in the cytosol. Enolase (EC 4.2.1.11), encoded by 1042403.6.peg.1024.
- ADP + H+ + Phosphoenolpyruvate → ATP + pyruvate in the cytosol. Pyruvate Kinase (EC 2.7.1.40), encoded by 1042403.6.peg.990.
- (S)-lactate + NAD+ ⇌ H+ + NADH + pyruvate in the cytosol. L-Lactate Dehydrogenase (EC 1.1.1.27), encoded by 1042403.6.peg.1228 or 1042403.6.peg.333.
- ATP + D-Glucose 1-phosphate + H+ → ADP alpha-D-glucoside(2-) + Diphosphate in the cytosol. glucose-1-phosphate adenylyltransferase (EC 2.7.7.27), encoded by 1042403.6.peg.919.
- D-glucose + triphosphate(5-) → D-Glucose 6-phosphate + H+ + Diphosphate in the cytosol. Polyphosphate glucokinase (EC 2.7.1.63), encoded by 1042403.6.peg.709.
- D-Glucose 6-phosphate ⇌ beta-D-glucose 6-phosphate in the cytosol. alpha-D-Glucose 6-phosphate ketol-isomerase (EC 5.1.3.15, 5.3.1.9), encoded by 1042403.6.peg.302.
- beta-D-glucose 6-phosphate ⇌ D-Fructose 6-phosphate in the cytosol. beta-D-Glucose 6-phosphate ketol-isomerase (EC 5.3.1.9), encoded by 1042403.6.peg.302.
- ATP + D-Fructose 6-phosphate → ADP + D-Fructose 1,6-bisphosphate + H+ in the cytosol. Phosphofructokinase (EC 2.7.1.11), no gene assigned.
- D-Fructose 1,6-bisphosphate ⇌ Dihydroxyacetone phosphate + Glyceraldehyde 3-phosphate in the cytosol. Fructose-Bisphosphate Aldolase (EC 4.1.2.13), encoded by 1042403.6.peg.128.
- Dihydroxyacetone phosphate ⇌ Glyceraldehyde 3-phosphate in the cytosol. Triose-Phosphate Isomerase (EC 5.3.1.1), encoded by 1042403.6.peg.855.
- Glyceraldehyde 3-phosphate + NAD+ + phosphate ⇌ 3-Phospho-D-glyceroyl phosphate + H+ + NADH in the cytosol. Glyceraldehyde-3-Phosphate Dehydrogenase (EC 1.2.1.12, 1.2.1.59), encoded by 1042403.6.peg.1173.
- 3-Phospho-D-glycerate + ATP ⇌ 3-Phospho-D-glyceroyl phosphate + ADP in the cytosol. Phosphoglycerate Kinase (EC 2.7.2.3), encoded by 1042403.6.peg.856.
- D-Glucose 6-phosphate ⇌ D-Fructose 6-phosphate in the cytosol. Glucose-6-Phosphate Isomerase (EC 5.3.1.9), encoded by 1042403.6.peg.302.
- D-Glucose 1-phosphate ⇌ D-Glucose 6-phosphate in the cytosol. Phosphoglucomutase (EC 5.4.2.2, 5.4.2.5, 5.4.2.8), encoded by 1042403.6.peg.1007 or 1042403.6.peg.438.
- ATP + D-glucose → ADP + D-Glucose 6-phosphate + H+ in the cytosol. Hexokinase (D-Glucose:ATP) (EC 2.7.1.1, 2.7.1.2), no gene assigned.
- D-Glycerate 2-phosphate ⇌ 3-Phospho-D-glycerate in the cytosol. Phosphoglycerate Mutase (EC 5.4.2.1, 5.4.2.11, 5.4.2.12), encoded by 1042403.4.peg.1550 or 1042403.6.peg.458 or 1042403.6.peg.761.

Subsystem: Glycolysis/gluconeogenesis